A KEGG organism pathway
Organism: Helicobacter pylori oki102 (Prokaryotes > Bacteria > Campylobacterota > Helicobacter)
Projected from a reference pathway through KEGG orthologs, so not all of it need apply to this organism.

## Genes
HPOKI102_07995: flagellar hook-basal body protein FliE [K02408]
HPOKI102_02035: flagellar M-ring protein FliF [K02409]
HPOKI102_02040: flagellar motor switch protein FliG [K02410]
fliH (HPOKI102_02045): flagellar assembly protein FliH [K02411]
HPOKI102_07155: ATP synthase [K02412; EC 7.4.2.8]
HPOKI102_04745: flagellar hook-length control protein [K02414]
fliL (HPOKI102_03000): flagellar basal body protein FliL [K02415]
HPOKI102_02385: flagellar motor switch protein FliM [K02416]
HPOKI102_02390: flagellar motor switch protein FliY [K02417]
HPOKI102_04095: flagellar motor switch protein FliN [K02417]
HPOKI102_03600: flagellar biosynthesis protein FliP [K02419]
HPOKI102_07150: flagellar biosynthesis protein FliQ [K02420]
HPOKI102_01165: flagellar biosynthesis protein FliR [K02421]
flhA (HPOKI102_02335): flagellar biosynthesis protein FlhA [K02400]
HPOKI102_03190: flagellar biosynthesis protein FlhB [K02401]
flgA (HPOKI102_07465): peptidase M73 [K02386]
HPOKI102_08005: flagellar basal body rod protein FlgB [K02387]
HPOKI102_08000: flagellar basal body rod protein FlgC [K02388]
flgD (HPOKI102_04750): flagellar basal body rod modification protein FlgD [K02389]
flgE (HPOKI102_02690): flagellar hook protein FlgE [K02390]
flgE (HPOKI102_04755): flagellar hook protein FlgE [K02390]
HPOKI102_02070: flagellar basal body rod protein FlgG [K02391]
flgG (HPOKI102_08135): flagellar basal body rod protein FlgG [K02392]
HPOKI102_01935: flagellar L-ring protein FlgH [K02393]
HPOKI102_01535: flagellar P-ring protein FlgI [K02394]
HPOKI102_01530: hypothetical protein [K02395]
flgK (HPOKI102_05900): flagellar hook-associated protein FlgK [K02396]
flgL (HPOKI102_01780): flagellar hook-associated protein FlgL [K02397]
HPOKI102_02840: LPP20 lipofamily protein [K09860]
HPOKI102_00875: flagellin [K02406]
HPOKI102_04005: flagellin [K02406]
fliD (HPOKI102_03285): flagellar cap protein FliD [K02407]
HPOKI102_03280: flagellar biosynthesis protein FliS [K02422]
HPOKI102_02970: flagellar motor protein MotA [K02556]
motB (HPOKI102_02965): flagellar motor protein MotB [K02557]
HPOKI102_04905: amino acid ABC transporter substrate-binding protein [K02424]
HPOKI102_00725: RNA polymerase sigma factor RpoD [K03086]
HPOKI102_03470: RNA polymerase sigma54 factor [K03092]
HPOKI102_02380: RNA polymerase sigma 70 [K02405]

Name of this pathway: Flagellar assembly - Helicobacter pylori oki102
KEGG pathway hpyb02040
Class: Cellular Processes > Cell motility
